A KEGG organism pathway
Organism: Bacillus amyloliquefaciens IT-45 (Prokaryotes > Bacteria > Bacilli > Bacillus)
The steps and any description are KEGG's general ones. This genome's genes are matched to them by orthology.

Genes
KSO_002730: UDP-N-acetylglucosamine:undecaprenyl-P N-acetylglucosaminyl-1-P transferase [K02851; EC 2.7.8.33, 2.7.8.35]
KSO_018935: serine O-acetyltransferase [K00640; EC 2.3.1.30]

The pathway described above: Exopolysaccharide biosynthesis - Bacillus amyloliquefaciens IT-45
KEGG pathway bami00543
Class: Metabolism > Glycan biosynthesis and metabolism
